Lipopolysaccharide Biosynthesis / Recycling in Achromobacter xylosoxidans
Subsystem of Achromobacter xylosoxidans PCF1_G1417 (cristalzucsd/Achromobacter_xylosoxidans), a genome-scale metabolic model of Achromobacter xylosoxidans. It holds 43 reactions and 36 genes.
The model file names no subsystems; reactions are grouped by the subsystem or pathway that their identifiers have in BiGG, VMH, KEGG or MetaCyc, so a group may be only a fragment of its pathway.

1. 3-deoxy -D-manno-octulosonic -acid 8-phosphate synthase (KDOPS), EC 2.5.1.55
   Phosphoenolpyruvate + H2O + D-Arabinose 5-phosphate => Phosphate + 3-Deoxy-D-manno-octulosonate 8-phosphate  (cytoplasm)
   Genes: fig|222.451.peg.3811

2. 3-deoxy-manno-octulosonate-8-phosphatase (KDOPP), EC 3.1.3.45
   H2O + 3-Deoxy-D-manno-octulosonate 8-phosphate => Phosphate + 3-Deoxy-D-manno-2-octulosonate  (cytoplasm)
   Genes: fig|222.451.peg.2057

3. 3-deoxy-manno-octulosonate cytidylyltransferase (KDOCT2), EC 2.7.7.38
   CTP + 3-Deoxy-D-manno-2-octulosonate => Diphosphate + CMP-3-deoxy-D-manno-octulosonate  (cytoplasm)
   Genes: fig|222.451.peg.3721

4. 3-deoxy-D-manno-octulosonic acid transferase (MOAT), EC 2.4.99.12
   CMP-3-deoxy-D-manno-octulosonate + 2,3,2'3'-Tetrakis(beta-hydroxymyristoyl)-D-glucosaminyl-1,6-beta-D-glucosamine 1,4'-bisphosphate => H+ + CMP + KDO-lipid IV(A)  (cytoplasm)
   Genes: fig|222.451.peg.1914

5. 3-deoxy-D-manno-octulosonic acid transferase (MOAT2), EC 2.4.99.13
   CMP-3-deoxy-D-manno-octulosonate + KDO-lipid IV(A) => H+ + CMP + KDO(2)-lipid IV(A)  (cytoplasm)
   Genes: fig|222.451.peg.1914

6. Endotoxin Synthesis (lauroyl transferase) (EDTXS1), EC 2.3.1.241
   Dodecanoyl-ACP (n-C12:0ACP) + KDO(2)-lipid IV(A) => KDO(2)-lipid IV(A) with laurate + Acyl carrier protein  (cytoplasm)
   Genes: fig|222.451.peg.1946 or fig|222.451.peg.1946

7. UDP-N-acetylglucosamine acyltransferase (UAGAAT), EC 2.3.1.129
   UDP-N-acetyl-D-glucosamine + (R)-3-Hydroxytetradecanoyl-[acyl-carrier protein] <=> UDP-3-O-(3-hydroxytetradecanoyl)-N-acetylglucosamine + Acyl carrier protein  (cytoplasm)
   Genes: fig|222.451.peg.4987

8. UDP-3-O-acetylglucosamine deacetylase (UHGADA), EC 3.5.1.108
   UDP-3-O-(3-hydroxytetradecanoyl)-N-acetylglucosamine + H2O => Acetate + UDP-3-O-(3-hydroxytetradecanoyl)-D-glucosamine  (cytoplasm)
   Genes: fig|222.451.peg.873

9. UDP-3-O-(3-hydroxymyristoyl)glucosamine acyltransferase (U23GAAT), EC 2.3.1.191
   UDP-3-O-(3-hydroxytetradecanoyl)-D-glucosamine + (R)-3-Hydroxytetradecanoyl-[acyl-carrier protein] => H+ + UDP-2,3-bis(3-hydroxytetradecanoyl)glucosamine + Acyl carrier protein  (cytoplasm)
   Genes: fig|222.451.peg.4989

10. UDP-sugar hydrolase (USHD), EC 3.6.1.54
   UDP-2,3-bis(3-hydroxytetradecanoyl)glucosamine + H2O => 2 H+ + UMP + 2,3-Bis(3-hydroxytetradecanoyl)-beta-D-glucosaminyl 1-phosphate  (cytoplasm)
   Genes: fig|222.451.peg.3299

11. Lipid A disaccaride synthase (LPADSS), EC 2.4.1.182
   2,3-Bis(3-hydroxytetradecanoyl)-beta-D-glucosaminyl 1-phosphate + UDP-2,3-bis(3-hydroxytetradecanoyl)glucosamine => H+ + Lipid A Disaccharide + UDP  (cytoplasm)
   Genes: fig|222.451.peg.4986

12. Tetraacyldisaccharide 4'kinase (TDSK), EC 2.7.1.130
   ATP + Lipid A Disaccharide => H+ + ADP + 2,3,2'3'-Tetrakis(beta-hydroxymyristoyl)-D-glucosaminyl-1,6-beta-D-glucosamine 1,4'-bisphosphate  (cytoplasm)
   Genes: fig|222.451.peg.3724

13. Endotoxin Synthesis (myristoyl transferase) (EDTXS2), EC 2.3.1.243
   KDO(2)-lipid IV(A) with laurate + Myristoyl-ACP (n-C14:0ACP) => KDO(2)-lipid (A) + Acyl carrier protein  (cytoplasm)
   Genes: fig|222.451.peg.1945

14. Lipid A transport via ABC system (periplasm) (LIPAabcpp)
   KDO(2)-lipid (A) [cytoplasm] + ATP [cytoplasm] + H2O [cytoplasm] => H+ [cytoplasm] + ADP [cytoplasm] + Phosphate [cytoplasm] + KDO(2)-lipid (A) [periplasm]
   Genes: fig|222.451.peg.5654

15. Lipid A transport via ABC system (periplasm to extracellular) (LIPAabctex)
   KDO(2)-lipid (A) [periplasm] + ATP [cytoplasm] + H2O [cytoplasm] => H+ [cytoplasm] + ADP [cytoplasm] + Phosphate [cytoplasm] + KDO(2)-lipid (A) [extracellular]
   Genes: (fig|222.451.peg.3049 or fig|222.451.peg.3049) and fig|222.451.peg.2054 and fig|222.451.peg.2055 and fig|222.451.peg.362 and fig|222.451.peg.1108 and fig|222.451.peg.2056 and fig|222.451.peg.817

16. Lipid A:hexadecanoate transferase (n-C16:0) (extracellular membrane) (LIPAHTex)
   H+ + KDO(2)-lipid (A) + Hexadecanoate (n-C16:0) => Hepta-acylated KDO(2)-lipid (A) + H2O  (extracellular)
   Genes: fig|222.451.peg.861

17. Heptosyltransferase I (LPS core synthesis) (HEPT1), EC 2.4
   ADP-L-glycero-D-manno-heptose + KDO(2)-lipid (A) => H+ + Heptosyl-kdo2-lipidA + ADP  (cytoplasm)
   Genes: fig|222.451.peg.1913

18. Heptosyltransferase II (LPS core synthesis) (HEPT2), EC 2
   ADP-L-glycero-D-manno-heptose + Heptosyl-kdo2-lipidA => H+ + ADP + Heptosyl-heptosyl-kdo2-lipidA  (cytoplasm)
   Genes: fig|222.451.peg.3171

19. Endotoxin Synthesis (palmitoleoyl ACP) (EDTXS3)
   Cis-hexadec-9-enoyl-[acyl-carrier protein] (n-C16:1) + KDO(2)-lipid IV(A) => KDO(2)-lipid IV(A) with palmitoleoyl + Acyl carrier protein  (cytoplasm)
   Genes: fig|222.451.peg.1945

20. Endotoxin Synthesis (myristoyl transferase) (EDTXS4)
   KDO(2)-lipid IV(A) with palmitoleoyl + Myristoyl-ACP (n-C14:0ACP) => Cold adapted KDO(2)-lipid (A) + Acyl carrier protein  (cytoplasm)
   Genes: fig|222.451.peg.1945

21. Lipid (cold) A transport via ABC system (periplasm) (LIPACabcpp)
   ATP [cytoplasm] + H2O [cytoplasm] + Cold adapted KDO(2)-lipid (A) [cytoplasm] => H+ [cytoplasm] + Cold adapted KDO(2)-lipid (A) [periplasm] + ADP [cytoplasm] + Phosphate [cytoplasm]
   Genes: fig|222.451.peg.5654

22. Cold lipid A transport via ABC system (periplasm to extracellular) (CLIPAabctex)
   Cold adapted KDO(2)-lipid (A) [periplasm] + ATP [cytoplasm] + H2O [cytoplasm] => H+ [cytoplasm] + ADP [cytoplasm] + Cold adapted KDO(2)-lipid (A) [extracellular] + Phosphate [cytoplasm]
   Genes: fig|222.451.peg.2054

23. Glucosyltransferase I (LPS core synthesis) (GLCTR1)
   Inner core oligosaccharide lipid A (E coli) + UDPglucose => H+ + Glucosyl-inner core oligosaccharide lipid A + UDP  (cytoplasm)
   Genes: fig|222.451.peg.5663

24. Glucosyltransferase III (LPS core synthesis) (GLCTR3)
   Glucosyl-galactosyl-glucosyl-inner core oligosaccharide lipid A + UDPglucose => H+ + Glucosyl-glucosyl-galactosyl-glucosyl-inner core oligosaccharide lipid A + UDP  (cytoplasm)
   Genes: fig|222.451.peg.5661

25. Heptosyltransferase IV (LPS core synthesis) (HEPT4), EC 2.4.1.56
   ADP-L-glycero-D-manno-heptose + Glucosyl-glucosyl-galactosyl-glucosyl-inner core oligosaccharide lipid A => H+ + ADP + Core oligosaccharide lipid A  (cytoplasm)
   Genes: fig|222.451.peg.5498

26. Core oligosaccharide lipid A transport via ABC system (periplasm) (COLIPAabcpp)
   ATP [cytoplasm] + H2O [cytoplasm] + Core oligosaccharide lipid A [cytoplasm] => H+ [cytoplasm] + ADP [cytoplasm] + Phosphate [cytoplasm] + Core oligosaccharide lipid A [periplasm]
   Genes: fig|222.451.peg.5654

27. Core oligosaccharide lipid A transport via ABC system (periplasm to extracellular) (COLIPAabctex)
   ATP [cytoplasm] + Core oligosaccharide lipid A [periplasm] + H2O [cytoplasm] => H+ [cytoplasm] + ADP [cytoplasm] + Phosphate [cytoplasm] + Core oligosaccharide lipid A [extracellular]
   Genes: (fig|222.451.peg.3049 or fig|222.451.peg.3049) and fig|222.451.peg.2054 and fig|222.451.peg.2055 and fig|222.451.peg.362 and fig|222.451.peg.1108 and fig|222.451.peg.2056 and fig|222.451.peg.817

28. Core oligosaccharide lipid A:hexadecanoate transferase (n-C16:0) (extracellular membrane) (LIPAHT2ex)
   H+ + Core oligosaccharide lipid A + Hexadecanoate (n-C16:0) => Hepta-acylated core oligosaccharide lipid A (E. coli) + H2O  (extracellular)
   Genes: fig|222.451.peg.861

29. Enterobacterial common antigen transferase (flippase, cytoplasm to periplasm) (ECAtpp)
   Undecaprenyl-diphospho N-acetylglucosamine-N-acetylmannosaminuronate-N-acetamido-4,6-dideoxy-D-galactose [cytoplasm] => Undecaprenyl-diphospho N-acetylglucosamine-N-acetylmannosaminuronate-N-acetamido-4,6-dideoxy-D-galactose [periplasm]
   Genes: fig|222.451.peg.1963

30. Undecaprenyl phosphate-L-Ara4FN transferase (UPLA4FNT)
   Uridine 5''-diphospho-{beta}-4-deoxy-4-formamido-L-arabinose + Undecaprenyl phosphate => Undecaprenyl phosphate-4-amino-4-formyl-L-arabinose + UDP  (cytoplasm)
   Genes: fig|222.451.peg.953

31. KDO(2)-lipid IV A transport via ABC system (periplasm to extracellular) (K2L4Aabctex)
   ATP [cytoplasm] + KDO(2)-lipid IV(A) [periplasm] + H2O [cytoplasm] => H+ [cytoplasm] + ADP [cytoplasm] + Phosphate [cytoplasm] + KDO(2)-lipid IV(A) [extracellular]
   Genes: fig|222.451.peg.2054

32. Arabinose modified core oligosaccharide lipid A transport via ABC system (periplasm to extracellular) (ACOLIPAabctex)
   ATP [cytoplasm] + 4-Amino-4-deoxy-L-arabinose modified core oligosaccharide lipid A [periplasm] + H2O [cytoplasm] => H+ [cytoplasm] + ADP [cytoplasm] + Phosphate [cytoplasm] + 4-Amino-4-deoxy-L-arabinose modified core oligosaccharide lipid A [extracellular]
   Genes: fig|222.451.peg.2054

33. Enterobacterial common antigen (x4) core oligosaccharide lipid A transport via ABC system (periplasm to extracellular) (ECA4COLIPAabctex)
   ATP [cytoplasm] + (enterobacterial common antigen)x4 core oligosaccharide lipid A [periplasm] + H2O [cytoplasm] => H+ [cytoplasm] + ADP [cytoplasm] + Phosphate [cytoplasm] + (enterobacterial common antigen)x4 core oligosaccharide lipid A [extracellular]
   Genes: fig|222.451.peg.132

34. Core oligosaccharide lipid A diphosphate transport via ABC system (periplasm to extracellular) (COLIPAPabctex)
   Core oligosaccharide lipid A diphosphate [periplasm] + ATP [cytoplasm] + H2O [cytoplasm] => H+ [cytoplasm] + ADP [cytoplasm] + Phosphate [cytoplasm] + Core oligosaccharide lipid A diphosphate [extracellular]
   Genes: fig|222.451.peg.2054

35. Sedoheptulose 7-phosphate isomerase (S7PI), EC 5.3.1.28
   Sedoheptulose 7-phosphate => D-Glycero-D-manno-heptose 7-phosphate  (cytoplasm)
   Genes: fig|222.451.peg.2042

36. D-glycero-D-manno-heptose 7-phosphate kinase (GMHEPK)
   ATP + D-Glycero-D-manno-heptose 7-phosphate => H+ + ADP + D-Glycero-D-manno-heptose 1,7-bisphosphate  (cytoplasm)
   Genes: fig|222.451.peg.224

37. D-glycero-D-manno-heptose 1,7-bisphosphate phosphatase (GMHEPPA)
   H2O + D-Glycero-D-manno-heptose 1,7-bisphosphate => Phosphate + D-Glycero-D-manno-heptose 1-phosphate  (cytoplasm)
   Genes: fig|222.451.peg.805

38. D-glycero-D-manno-hepose 1-phosphate adenyltransferase (GMHEPAT), EC 2.7.7.70
   H+ + ATP + D-Glycero-D-manno-heptose 1-phosphate => Diphosphate + ADP-D-glycero-D-manno-heptose  (cytoplasm)
   Genes: fig|222.451.peg.1221 or fig|222.451.peg.224

39. ADP-D-glycero-D-manno-heptose epimerase (AGMHE), EC 5.1.3.20
   ADP-D-glycero-D-manno-heptose => ADP-L-glycero-D-manno-heptose  (cytoplasm)
   Genes: fig|222.451.peg.223

40. Heptosyltransferase III (LPS core synthesis) (HEPT3)
   ADP-L-glycero-D-manno-heptose + Phospho-heptosyl-heptosyl-kdo2-lipidA => Heptosyl-phospho-heptosyl-heptosyl-kdo2-lipidA + H+ + ADP  (cytoplasm)
   Genes: fig|222.451.peg.1913

41. Phosphoethanolamine lipid A transport via ABC system (periplasm to extracellular) (ENLIPAabctex)
   ATP [cytoplasm] + Phosphoethanolamine KDO(2)-lipid (A) [periplasm] + H2O [cytoplasm] => H+ [cytoplasm] + ADP [cytoplasm] + Phosphate [cytoplasm] + Phosphoethanolamine KDO(2)-lipid (A) [extracellular]
   Genes: fig|222.451.peg.1718

42. UDP-4''-ketopentose:UDP-4-amino-4-deoxy-L-arabinose aminotransferase (UDPKAAT), EC 2.6.1.87
   L-Glutamate + UDP-4-keto-pyranose <=> 2-Oxoglutarate + Uridine 5''-diphospho-{beta}-4-deoxy-4-amino-L-arabinose  (cytoplasm)
   Genes: fig|222.451.peg.1908

43. O16 antigen (x4) core oligosaccharide lipid A transport via ABC system (periplasm to extracellular) (O16A4COLIPAabctex)
   ATP [cytoplasm] + H2O [cytoplasm] + (O16 antigen)x4 core oligosaccharide lipid A [periplasm] => H+ [cytoplasm] + (O16 antigen)x4 core oligosaccharide lipid A [extracellular] + ADP [cytoplasm] + Phosphate [cytoplasm]
   Genes: (fig|222.451.peg.3049 or fig|222.451.peg.3049) and fig|222.451.peg.2054 and fig|222.451.peg.2055 and fig|222.451.peg.362 and fig|222.451.peg.1108 and fig|222.451.peg.2056 and fig|222.451.peg.817